Pathway: Terpenoid backbone biosynthesis - Helicobacter pylori Rif1
KEGG pathway her00900
Organism: Helicobacter pylori Rif1 (Prokaryotes > Bacteria > Campylobacterota > Helicobacter)
The steps and any description are KEGG's general ones. This genome's genes are matched to them by orthology.
Class: Metabolism > Metabolism of terpenoids and polyketides

## C5 isoprenoid biosynthesis, non-mevalonate pathway (module M00096, partly present)
(1) D-Glyceraldehyde 3-phosphate + Pyruvate <=> 1-Deoxy-D-xylulose 5-phosphate. Pyruvate + D-Glyceraldehyde 3-phosphate <=> 1-Deoxy-D-xylulose 5-phosphate + CO2 (R05636, EC 2.2.1.7). Catalysed by 1-deoxy-D-xylulose-5-phosphate synthase: C695_01795.
(2) 1-Deoxy-D-xylulose 5-phosphate => 2-C-Methyl-D-erythritol 4-phosphate. 2-C-Methyl-D-erythritol 4-phosphate + NADP+ <=> 1-Deoxy-D-xylulose 5-phosphate + NADPH + H+ (R05688, EC 1.1.1.267). Catalysed by 1-deoxy-D-xylulose-5-phosphate reductoisomerase: C695_01090.
(3) 2-C-Methyl-D-erythritol 4-phosphate => 4-(Cytidine 5'-diphospho)-2-C-methyl-D-erythritol. 2-C-Methyl-D-erythritol 4-phosphate + CTP <=> 4-(Cytidine 5'-diphospho)-2-C-methyl-D-erythritol + Diphosphate (R05633, EC 2.7.7.60). Catalysed by 2-C-methyl-D-erythritol 4-phosphate cytidylyltransferase / 2-C-methyl-D-erythritol 2,4-cyclodiphosphate synthase: ispDF (C695_05280).
(4) 4-(Cytidine 5'-diphospho)-2-C-methyl-D-erythritol => 2-Phospho-4-(cytidine 5'-diphospho)-2-C-methyl-D-erythritol. 4-(Cytidine 5'-diphospho)-2-C-methyl-D-erythritol + ATP <=> 2-Phospho-4-(cytidine 5'-diphospho)-2-C-methyl-D-erythritol + ADP (R05634, EC 2.7.1.148). Catalysed by 4-diphosphocytidyl-2-C-methyl-D-erythritol kinase: C695_07485.
(5) 2-Phospho-4-(cytidine 5'-diphospho)-2-C-methyl-D-erythritol => 2-C-Methyl-D-erythritol 2,4-cyclodiphosphate. 2-Phospho-4-(cytidine 5'-diphospho)-2-C-methyl-D-erythritol <=> 2-C-Methyl-D-erythritol 2,4-cyclodiphosphate + CMP (R05637, EC 4.6.1.12). Catalysed by 2-C-methyl-D-erythritol 4-phosphate cytidylyltransferase / 2-C-methyl-D-erythritol 2,4-cyclodiphosphate synthase: ispDF.
(6) 2-C-Methyl-D-erythritol 2,4-cyclodiphosphate => 1-Hydroxy-2-methyl-2-butenyl 4-diphosphate. 2-C-Methyl-D-erythritol 2,4-cyclodiphosphate + 2 Reduced ferredoxin <=> 1-Hydroxy-2-methyl-2-butenyl 4-diphosphate + H2O + 2 Oxidized ferredoxin (R08689, EC 1.17.7.1). Catalysed by (E)-4-hydroxy-3-methylbut-2-enyl-diphosphate synthase: ispG (C695_03240). Alternatively: 1-Hydroxy-2-methyl-2-butenyl 4-diphosphate + H2O + Oxidized flavodoxin <=> 2-C-Methyl-D-erythritol 2,4-cyclodiphosphate + Reduced flavodoxin (R10859, EC 1.17.7.3). Catalysed by (E)-4-hydroxy-3-methylbut-2-enyl-diphosphate synthase: ispG.
(7) 1-Hydroxy-2-methyl-2-butenyl 4-diphosphate => Isopentenyl diphosphate. 1-Hydroxy-2-methyl-2-butenyl 4-diphosphate + 2 Reduced ferredoxin + 2 H+ <=> Isopentenyl diphosphate + 2 Oxidized ferredoxin + H2O (R05884, EC 1.17.7.4). Catalysed by 4-hydroxy-3-methylbut-2-en-1-yl diphosphate reductase: ispH (C695_02030).
(8) Isopentenyl diphosphate <=> Dimethylallyl diphosphate. Reaction R01123. No gene is listed for this step.

## C10-C20 isoprenoid biosynthesis, bacteria (module M00364, partly present)
(1) Dimethylallyl diphosphate + Isopentenyl diphosphate => Geranyl diphosphate. Dimethylallyl diphosphate + Isopentenyl diphosphate <=> Diphosphate + Geranyl diphosphate (R01658, EC 2.5.1.1). Catalysed by farnesyl diphosphate synthase: C695_04785.
(2) Geranyl diphosphate + Isopentenyl diphosphate => trans,trans-Farnesyl diphosphate. Geranyl diphosphate + Isopentenyl diphosphate <=> Diphosphate + trans,trans-Farnesyl diphosphate (R02003, EC 2.5.1.10). Catalysed by farnesyl diphosphate synthase: C695_04785.
(3) trans,trans-Farnesyl diphosphate + Isopentenyl diphosphate => Geranylgeranyl diphosphate. Reaction R02061. No gene is listed for this step.

## Further reactions
- Acetyl-CoA <=> Acetoacetyl-CoA. 2 Acetyl-CoA <=> CoA + Acetoacetyl-CoA (R00238, EC 2.3.1.9). Catalysed by acetyl-CoA C-acetyltransferase: C695_03555.
- trans-Anhydromevalonate 5-phosphate => Isopentenyl phosphate. trans-Anhydromevalonate 5-phosphate <=> Isopentenyl phosphate + CO2 (R12895, EC 4.1.1.126). Catalysed by flavin prenyltransferase: C695_07660.
- 1-Hydroxy-2-methyl-2-butenyl 4-diphosphate => Dimethylallyl diphosphate. Dimethylallyl diphosphate + 2 Oxidized ferredoxin + H2O <=> 1-Hydroxy-2-methyl-2-butenyl 4-diphosphate + 2 Reduced ferredoxin + 2 H+ (R08210, EC 1.17.7.4). Catalysed by 4-hydroxy-3-methylbut-2-en-1-yl diphosphate reductase: ispH.
- trans,trans-Farnesyl diphosphate => di-trans,poly-cis-Undecaprenyl diphosphate. trans,trans-Farnesyl diphosphate + 8 Isopentenyl diphosphate <=> di-trans,poly-cis-Undecaprenyl diphosphate + 8 Diphosphate (R06447, EC 2.5.1.31). Catalysed by undecaprenyl diphosphate synthase: C695_06315.
- trans,trans-Farnesyl diphosphate => all-trans-Octaprenyl diphosphate. trans,trans-Farnesyl diphosphate + 5 Isopentenyl diphosphate <=> all-trans-Octaprenyl diphosphate + 5 Diphosphate (R09248, EC 2.5.1.90). Catalysed by octaprenyl-diphosphate synthase: C695_01210.
